mannitol cycle in Stanieria cyanosphaera
Subsystem of Stanieria-Cyanosphaera (paromita98/RECONSTRUCTION-OF-GENOME-SCALE-METABOLIC-MODEL), a genome-scale metabolic model of Stanieria cyanosphaera. It holds 4 reactions.

1. ATP:D-fructose 6-phosphotransferase, EC 2.7.1.4
   ATP + D-Fructose → H+ + ADP + D-fructose-6-phosphate  (cytosol)

2. ATP:D-fructose 6-phosphotransferase, EC 2.7.1.4
   ATP + D-Fructose → H+ + ADP + 6-O-phosphonato-beta-D-fructofuranose  (cytosol)

3. D-Mannitol-1-phosphate:NAD+ 5-oxidoreductase, EC 1.1.1.140
   NAD + D-mannitol-1-phosphate ⇌ H+ + NADH + 6-O-phosphonato-beta-D-fructofuranose  (cytosol)

4. ATP:D-fructose 6-phosphotransferase, EC 2.7.1.4
   ATP + FRUCTOSE → H+ + ADP + 6-O-phosphonato-beta-D-fructofuranose  (cytosol)